Phenylalanine metabolism in Clostridium acetobutylicum ATCC 824
Subsystem of Clostridium acetobutylicum ATCC 824 (ModelSEED/ProjectNotebooks), a genome-scale metabolic model of Clostridium acetobutylicum ATCC 824. It holds 3 reactions and 4 genes.
The model file names no subsystems; reactions are grouped by the subsystem or pathway that their identifiers have in BiGG, VMH, KEGG or MetaCyc, so a group may be only a fragment of its pathway.

- (3S)-3-Hydroxyadipyl-CoA + NAD <=> H+ + NADH + 3-Oxoadipyl-CoA in the cytosol. (S)-3-hydroxyacyl-CoA:NAD+ oxidoreductase (EC 1.1.1.157, 1.1.1.35), encoded by peg_2843.
- CoA + NAD + Acetaldehyde <=> H+ + Acetyl-CoA + NADH in the cytosol. acetaldehyde:NAD+ oxidoreductase (CoA-acetylating) (EC 1.2.1.10), encoded by peg_34 or peg_160.
- L-Phenylalanine + 2-Oxoglutarate <=> Phenylpyruvate + L-Glutamate in the cytosol. L-Phenylalanine:2-oxoglutarate aminotransferase (EC 2.6.1.1, 2.6.1.5, 2.6.1.57), encoded by peg_3160.